bin40.fa_assembly.RAST.mdl (vicru93/Community-scale-metabolic-modelling-in-AD): D-Glutamine and D-glutamate metabolism
Organism: an organism or community that the file does not name
3 reactions.
The model file names no subsystems; reactions are grouped by the subsystem or pathway that their identifiers have in BiGG, VMH, KEGG or MetaCyc, so a group may be only a fragment of its pathway.

1. UDP-N-acetylmuramate:L-alanine ligase (ADP-forming), EC 6.3.2.8
   UDP-MurNAc + ATP + L-Alanine -> UDP-N-acetylmuramoyl-L-alanine + ADP + Phosphate + H+  (cytosol)
   Rhea 23375, 23373; KEGG R03193; MetaNetX MNXR141024, MNXR138901

2. UDP-N-acetylmuramoyl-L-alanine:D-glutamate ligase(ADP-forming), EC 6.3.2.9
   D-Glutamate + ATP + UDP-N-acetylmuramoyl-L-alanine -> ADP + Phosphate + H+ + UDP-N-acetylmuramoyl-L-alanyl-D-glutamate  (cytosol)
   Rhea 16430, 16432; KEGG R02783; MetaNetX MNXR105038, MNXR138900

3. glutamate racemase, EC 5.1.1.3
   L-Glutamate -> D-Glutamate  (cytosol)
   Rhea 12816; KEGG R00260; MetaNetX MNXR100288